AGORA 1.03 Cellulosilyticum lentocellum DSM 5427: Cholesterol metabolism
Organism: Cellulosilyticum lentocellum DSM 5427
4 reactions and 5 genes.

reaction | equation | compartment | EC | gene rule | PMID
DMATT: Dimethylallyltranstransferase | Dimethylallyl diphosphate + Isopentenyl diphosphate => Geranyl diphosphate + Diphosphate | cytosol | 2.5.1.1 | unknown gene and g.2732.peg.3176 and g.2732.peg.3176 and g.2732.peg.3176 | -
GRTT: Geranyltranstransferase | Geranyl diphosphate + Isopentenyl diphosphate => Farnesyl diphosphate + Diphosphate | cytosol | 2.5.1.10 | (g.2732.peg.3176 and g.2732.peg.3176 and g.2732.peg.3176 and unknown gene) or g.2732.peg.3176 | -
FRTT: Farnesyltranstransferase | Farnesyl diphosphate + Isopentenyl diphosphate => 2-trans,6-trans,10-trans-geranylgeranyl diphosphate(3-) + Diphosphate | cytosol | 2.5.1.29 | g.2732.peg.3176 or g.2732.peg.2076 or g.2732.peg.2616 | -
FT: Farnesyltranstransferase (Trans, Trans, Cis-Geranylgeranyl Diphosphate-Generating) | Farnesyl diphosphate + Isopentenyl diphosphate => Diphosphate + trans,trans,cis-Geranylgeranyl diphosphate | cytosol | 2.5.1.- | g.2732.peg.2888 or g.2732.peg.964 | -

Genes: g.2732.peg.3176, g.2732.peg.2076, g.2732.peg.2616, g.2732.peg.2888, g.2732.peg.964